One subsystem of 2420310.3 (emmamglass/PATHGENN), a genome-scale metabolic model of Streptococcus sp. FDAARGOS_522: 6 reactions and 18 genes.
The model file names no subsystems; reactions are grouped by the subsystem or pathway that their identifiers have in BiGG, VMH, KEGG or MetaCyc, so a group may be only a fragment of its pathway.
The model names genes by KEGG entries, such as rpd:RPD_1153. These are probably homologs, not this organism's own genes.

1. ATP:selenate adenylyltransferase, EC 2.7.7.4
   Selenate + ATP ⇌ PPi + Adenylylselenate  (cytosol)
   Genes: rpd:RPD_1153 or fer:FNB15_04195 or gur:Gura_3828 or cfm:BJL90_12025 or mym:A176_004709 or xau:Xaut_1400

2. Hydrogen selenide:NADP+ oxidoreductase, EC 1.8.1.-, 1.8.1.9
   Selenite + 3 NADPH + 4 H+ ⇌ Selenide + 3 H2O + 3 NADP  (cytosol)
   Genes: mcl:MCCL_1130 or bprc:D521_1445 or mhad:B586_16720 or sag:SAG0294 or taci:TDSAC_0959 or mkn:MKAN_27165

3. Selenide,Water Dikinase, EC 2.7.9.3
   H2O + ATP + Selenide ⇌ Selenophosphate + Phosphate + AMP + H+  (cytosol)
   Genes: lep:Lepto7376_0714

4. methaneselenol:NADP+ oxidoreductase, EC 1.8.1.9
   Methylselenic acid + 2 NADPH + 3 H+ ⇌ Methaneselenol + 2 H2O + 2 NADP  (cytosol)
   Genes: mcl:MCCL_1130 or bprc:D521_1445 or mhad:B586_16720 or sag:SAG0294 or taci:TDSAC_0959 or mkn:MKAN_27165

5. Selenocystathionine L-homocysteine-lyase (deaminating), EC 4.4.1.8
   Selenocystathionine + H2O ⇌ Selenohomocysteine + NH3 + Pyruvate  (cytosol)
   Genes: fia:NA23_01565 or sagm:BSA_16490

6. 5-methyltetrahydropteroyltri-L-glutamate:L-selenohomocysteine Se-methyltransferase, EC 2.1.1.13, 2.1.1.14
   5-Methyltetrahydropteroyltri-L-glutamate + Selenohomocysteine ⇌ Tetrahydropteroyltri-L-glutamate + Selenomethionine  (cytosol)
   Genes: daa:AKL17_2636 or sagr:SAIL_20510 or sak:SAK_1988

Subsystem: Selenocompound metabolism